Biosynthesis of unsaturated fatty acids in Liberibacter asiaticus (strain psy62)
Subsystem of Path2Models BMID000000141396, a genome-scale metabolic model of Liberibacter asiaticus (strain psy62). It holds 6 reactions and 7 genes.
The model assigns no subsystems; reactions are grouped by the KEGG pathway of their KEGG reaction, so a group may be only a fragment of its pathway. Arrows are two-way because the pipeline did not curate directions.

- H(+) + NADH(2-) + (2E)-Octadecenoyl-[acp] <-> Octadecanoyl-[acyl-carrier protein] + NAD(+) in the intracellular. R07765 (EC 1.3.1.93), encoded by CLIBASIA_01735 or CLIBASIA_05365.
- H2O + (2E)-Octadecenoyl-[acp] <-> 3-Hydroxyoctadecanoyl-[acp] in the intracellular. R07764 (EC 4.2.1.134), encoded by CLIBASIA_03305.
- H(+) + 3-Oxostearoyl-[acp] + NADPH <-> 3-Hydroxyoctadecanoyl-[acp] + NADP(+) in the intracellular. R07763 (EC 1.1.1.100), encoded by CLIBASIA_02110.
- H(+) + 3-oxooctadecanoyl-CoA(4-) + NADPH <-> 3-hydroxyoctadecanoyl-CoA(4-) + NADP(+) in the intracellular. R07759 (EC 1.1.1.-, 1.1.1.211, 1.1.1.330), encoded by CLIBASIA_02110.
- CO(2) + 3-Oxostearoyl-[acp] + holo-[acyl-carrier protein] <-> carboxyacetyl-[acyl-carrier protein] + palmitoyl-[acyl-carrier protein] in the intracellular. R07762 (EC 2.3.1.179, 2.3.1.199, 2.3.1.41), encoded by CLIBASIA_02100 or CLIBASIA_01730.
- H2O + palmitoyl-CoA <-> H(+) + palmitate + CoA in the intracellular. Palmitoyl-CoA hydrolase (EC 3.1.2.2, 3.1.2.22), encoded by CLIBASIA_04465.